Biosynthesis of secondary metabolites - Serratia sp. FS14 (part 1 of 3)
KEGG pathway serf01110
Organism: Serratia sp. FS14 (Prokaryotes > Bacteria > Enterobacteria > Serratia)
The steps and any description are KEGG's general ones. This genome's genes are matched to them by orthology.
Class: Pathway map

Heme biosynthesis, plants and bacteria, glutamate => heme (module M00121, complete in this genome):
(1) L-Glutamate <=> L-Glutamyl-tRNA(Glu). tRNA(Glu) + L-Glutamate + ATP <=> L-Glutamyl-tRNA(Glu) + Diphosphate + AMP (R05578, EC 6.1.1.17). Catalysed by glutamyl-tRNA synthetase: gltX (L085_10990).
(2) L-Glutamyl-tRNA(Glu) <=> (S)-4-Amino-5-oxopentanoate. L-Glutamyl-tRNA(Glu) + NADPH + H+ <=> (S)-4-Amino-5-oxopentanoate + tRNA(Glu) + NADP+ (R04109, EC 1.2.1.70). Catalysed by glutamyl-tRNA reductase: hemA (L085_18705).
(3) (S)-4-Amino-5-oxopentanoate <=> 5-Aminolevulinate. 5-Aminolevulinate <=> (S)-4-Amino-5-oxopentanoate (R02272, EC 5.4.3.8). Catalysed by glutamate-1-semialdehyde 2,1-aminomutase: L085_00415.
(4) 5-Aminolevulinate <=> Porphobilinogen. 2 5-Aminolevulinate <=> Porphobilinogen + 2 H2O (R00036, EC 4.2.1.24). Catalysed by porphobilinogen synthase: L085_05660.
(5) Porphobilinogen <=> Hydroxymethylbilane. 4 Porphobilinogen + H2O <=> Hydroxymethylbilane + 4 Ammonia (R00084, EC 2.5.1.61). Catalysed by hydroxymethylbilane synthase: hemC (L085_05305).
(6) Hydroxymethylbilane <=> Uroporphyrinogen III. Hydroxymethylbilane <=> Uroporphyrinogen III + H2O (R03165, EC 4.2.1.75). Catalysed by uroporphyrinogen-III synthase: hemD (L085_05300).
(7) Uroporphyrinogen III <=> Coproporphyrinogen III. Uroporphyrinogen III <=> Coproporphyrinogen III + 4 CO2 (R03197, EC 4.1.1.37). Catalysed by uroporphyrinogen decarboxylase: L085_05850.
(8) Coproporphyrinogen III <=> Protoporphyrinogen IX. Coproporphyrinogen III + Oxygen <=> Protoporphyrinogen IX + 2 CO2 + 2 H2O (R03220, EC 1.3.3.3). Catalysed by coproporphyrinogen III oxidase: L085_10805. Alternatively: Coproporphyrinogen III + 2 S-Adenosyl-L-methionine <=> Protoporphyrinogen IX + 2 CO2 + 2 L-Methionine + 2 5'-Deoxyadenosine (R06895, EC 1.3.98.3). Catalysed by oxygen-independent coproporphyrinogen III oxidase: L085_04290, L085_16650.
(9) Protoporphyrinogen IX <=> Protoporphyrin. Protoporphyrinogen IX + 3 Quinone <=> Protoporphyrin + 3 Hydroquinone (R09489, EC 1.3.5.3). Catalysed by menaquinone-dependent protoporphyrinogen oxidase: hemG (L085_05715).
(10) Protoporphyrin <=> Heme. Protoporphyrin + Fe2+ <=> Heme + 2 H+ (R00310, EC 4.98.1.1). Catalysed by protoporphyrin/coproporphyrin ferrochelatase: hemH (L085_23140).

Prodigiosin biosynthesis, L-proline => prodigiosin (module M00837, complete in this genome):
(1) L-Proline <=> L-Prolyl-[pcp]. L-Proline + Peptidyl-carrier protein + ATP <=> L-Prolyl-[pcp] + AMP + Diphosphate (R06746, EC 6.2.1.53). Catalysed by L-proline---[L-prolyl-carrier protein] ligase: L085_23070; peptidyl carrier protein: L085_23060.
(2) L-Prolyl-[pcp] <=> Pyrrole-2-carbonyl-[pcp]. L-Prolyl-[pcp] + 2 Electron-transferring flavoprotein <=> Pyrrole-2-carbonyl-[pcp] + 2 Reduced electron-transferring flavoprotein (R06747, EC 1.3.8.14). Catalysed by L-prolyl-PCP dehydrogenase: L085_23030.
(3) Pyrrole-2-carbonyl-[pcp] <=> Pyrrolyl-2-carboxyl-S-[acyl-carrier protein]. Pyrrole-2-carbonyl-[pcp] + Acyl-carrier protein <=> Pyrrolyl-2-carboxyl-S-[acyl-carrier protein] + Peptidyl-carrier protein (R11665, EC 2.3.1.-). Catalysed by beta-ketoacyl ACP synthase: L085_23075.
(4) Pyrrolyl-2-carboxyl-S-[acyl-carrier protein] <=> 4-Hydroxy-2,2'-bipyrrole-5-methanol. Pyrrolyl-2-carboxyl-S-[acyl-carrier protein] + Malonyl-CoA + L-Serine <=> 4-Hydroxy-2,2'-bipyrrole-5-methanol + CoA + Acyl-carrier protein + 2 CO2 + H2O (R11667). Catalysed by 4-hydroxy-2,2'-bipyrrole-5-methanol synthase: L085_23065.
(5) 4-Hydroxy-2,2'-bipyrrole-5-methanol <=> 4-Hydroxy-2,2'-bipyrrole-5-carbaldehyde. 4-Hydroxy-2,2'-bipyrrole-5-methanol + NADP+ <=> 4-Hydroxy-2,2'-bipyrrole-5-carbaldehyde + NADPH + H+ (R11668). Catalysed by 4-hydroxy-2,2'-bipyrrole-5-methanol dehydrogenase: L085_23090. Alternatively: 4-Hydroxy-2,2'-bipyrrole-5-methanol + NAD+ <=> 4-Hydroxy-2,2'-bipyrrole-5-carbaldehyde + NADH + H+ (R11669). Catalysed by 4-hydroxy-2,2'-bipyrrole-5-methanol dehydrogenase: L085_23090.
(6) 4-Hydroxy-2,2'-bipyrrole-5-carbaldehyde <=> 4-Methoxy-2,2'-bipyrrole-5-carbaldehyde. 4-Hydroxy-2,2'-bipyrrole-5-carbaldehyde + S-Adenosyl-L-methionine <=> 4-Methoxy-2,2'-bipyrrole-5-carbaldehyde + S-Adenosyl-L-homocysteine (R11670, EC 2.1.1.-). Catalysed by 4-hydroxy-2,2'-bipyrrole-5-carbaldehyde O-methyltransferase: L085_23055.
(7) New starting compound: trans-2-Octenal <=> (S)-3-Acetyloctanal. Pyruvate + trans-2-Octenal <=> (S)-3-Acetyloctanal + CO2 (R11141, EC 2.2.1.12). Catalysed by 3-acetyloctanal synthase: L085_23045.
(8) (S)-3-Acetyloctanal <=> 2-Methyl-3-n-amyl-dihydropyrrole. (S)-3-Acetyloctanal + Amino acid <=> 2-Methyl-3-n-amyl-dihydropyrrole + 2-Oxo acid (R11672, EC 2.6.1.-). Catalysed by 3-acetyloctanal aminotransferase: L085_23050.
(9) 2-Methyl-3-n-amyl-dihydropyrrole <=> 2-Methyl-3-n-amyl-pyrrole. 2-Methyl-3-n-amyl-dihydropyrrole + FAD <=> 2-Methyl-3-n-amyl-pyrrole + FADH2 (R11661). Catalysed by 2-methyl-3-n-amyl-dihydropyrrolel dehydrogenase: L085_23035.
(10) 4-Methoxy-2,2'-bipyrrole-5-carbaldehyde + 2-Methyl-3-n-amyl-pyrrole <=> Prodigiosin. 4-Methoxy-2,2'-bipyrrole-5-carbaldehyde + 2-Methyl-3-n-amyl-pyrrole + ATP <=> Prodigiosin + ADP + Orthophosphate (R11662). Catalysed by prodigiosin/undecylprodigiosin synthetase: L085_23040.

Valine/isoleucine biosynthesis, pyruvate => valine / 2-oxobutanoate => isoleucine (module M00019, complete in this genome):
(1) Pyruvate <=> (S)-2-Acetolactate. (S)-2-Acetolactate + CO2 <=> 2 Pyruvate (R00226, EC 2.2.1.6). Catalysed by acetolactate synthase I/II/III large subunit: L085_00585, L085_00655, L085_03740, L085_08175, L085_10960; acetolactate synthase I/III small subunit: ilvH (L085_00580), L085_00660; acetolactate synthase II small subunit: ilvM (L085_03735).
(2) (S)-2-Acetolactate <=> 3-Hydroxy-3-methyl-2-oxobutanoic acid (R05071, EC 1.1.1.86). Catalysed by ketol-acid reductoisomerase: L085_03695.
(3) 3-Hydroxy-3-methyl-2-oxobutanoic acid <=> (R)-2,3-Dihydroxy-3-methylbutanoate. (R)-2,3-Dihydroxy-3-methylbutanoate + NADP+ <=> 3-Hydroxy-3-methyl-2-oxobutanoic acid + NADPH + H+ (R04440, EC 1.1.1.86). Catalysed by ketol-acid reductoisomerase: L085_03695.
Alternative to steps 2-3: (S)-2-Acetolactate => (R)-2,3-Dihydroxy-3-methylbutanoate. (R)-2,3-Dihydroxy-3-methylbutanoate + NADP+ <=> (S)-2-Acetolactate + NADPH + H+ (R04439, EC 1.1.1.86). Catalysed by ketol-acid reductoisomerase: L085_03695.
(4) (R)-2,3-Dihydroxy-3-methylbutanoate <=> 3-Methyl-2-oxobutanoic acid. (R)-2,3-Dihydroxy-3-methylbutanoate <=> 3-Methyl-2-oxobutanoic acid + H2O (R04441, EC 4.2.1.9). Catalysed by dihydroxy-acid dehydratase: L085_03725.
(5) 3-Methyl-2-oxobutanoic acid <=> L-Valine. L-Valine + 2-Oxoglutarate <=> 3-Methyl-2-oxobutanoic acid + L-Glutamate (R01214, EC 2.6.1.42). Catalysed by branched-chain amino acid aminotransferase: L085_03730.
(6) New starting compound: 2-Oxobutanoate <=> (S)-2-Aceto-2-hydroxybutanoate. Pyruvate + 2-Oxobutanoate <=> (S)-2-Aceto-2-hydroxybutanoate + CO2 (R08648, EC 2.2.1.6). Catalysed by acetolactate synthase I/II/III large subunit: L085_00585, L085_00655, L085_03740, L085_08175, L085_10960; acetolactate synthase I/III small subunit: ilvH, L085_00660; acetolactate synthase II small subunit: ilvM.
(7) (S)-2-Aceto-2-hydroxybutanoate <=> (R)-3-Hydroxy-3-methyl-2-oxopentanoate (R05069, EC 1.1.1.86). Catalysed by ketol-acid reductoisomerase: L085_03695.
(8) (R)-3-Hydroxy-3-methyl-2-oxopentanoate <=> (R)-2,3-Dihydroxy-3-methylpentanoate. (R)-2,3-Dihydroxy-3-methylpentanoate + NADP+ <=> (R)-3-Hydroxy-3-methyl-2-oxopentanoate + NADPH + H+ (R05068, EC 1.1.1.86). Catalysed by ketol-acid reductoisomerase: L085_03695.
(9) (R)-2,3-Dihydroxy-3-methylpentanoate <=> (S)-3-Methyl-2-oxopentanoic acid. (R)-2,3-Dihydroxy-3-methylpentanoate <=> (S)-3-Methyl-2-oxopentanoic acid + H2O (R05070, EC 4.2.1.9). Catalysed by dihydroxy-acid dehydratase: L085_03725.
(10) (S)-3-Methyl-2-oxopentanoic acid <=> L-Isoleucine. L-Isoleucine + 2-Oxoglutarate <=> (S)-3-Methyl-2-oxopentanoic acid + L-Glutamate (R02199, EC 2.6.1.42). Catalysed by branched-chain amino acid aminotransferase: L085_03730.

Histidine biosynthesis, PRPP => histidine (module M00026, complete in this genome):
(1) 5-Phospho-alpha-D-ribose 1-diphosphate <=> 1-(5-Phospho-D-ribosyl)-ATP. 1-(5-Phospho-D-ribosyl)-ATP + Diphosphate <=> ATP + 5-Phospho-alpha-D-ribose 1-diphosphate (R01071, EC 2.4.2.17). Catalysed by ATP phosphoribosyltransferase: hisG (L085_20485).
(2) 1-(5-Phospho-D-ribosyl)-ATP <=> Phosphoribosyl-AMP. 1-(5-Phospho-D-ribosyl)-ATP + H2O <=> Phosphoribosyl-AMP + Diphosphate (R04035, EC 3.6.1.31). Catalysed by phosphoribosyl-AMP cyclohydrolase / phosphoribosyl-ATP pyrophosphohydrolase: L085_20520.
(3) Phosphoribosyl-AMP <=> 5-(5-Phospho-D-ribosylaminoformimino)-1-(5-phosphoribosyl)-imidazole-4-carboxamide. Phosphoribosyl-AMP + H2O <=> 5-(5-Phospho-D-ribosylaminoformimino)-1-(5-phosphoribosyl)-imidazole-4-carboxamide (R04037, EC 3.5.4.19). Catalysed by phosphoribosyl-AMP cyclohydrolase / phosphoribosyl-ATP pyrophosphohydrolase: L085_20520.
(4) 5-(5-Phospho-D-ribosylaminoformimino)-1-(5-phosphoribosyl)-imidazole-4-carboxamide <=> N-(5'-Phospho-D-1'-ribulosylformimino)-5-amino-1-(5''-phospho-D-ribosyl)-4-imidazolecarboxamide (R04640, EC 5.3.1.16). Catalysed by phosphoribosylformimino-5-aminoimidazole carboxamide ribotide isomerase: L085_20510.
(5) N-(5'-Phospho-D-1'-ribulosylformimino)-5-amino-1-(5''-phospho-D-ribosyl)-4-imidazolecarboxamide <=> D-erythro-1-(Imidazol-4-yl)glycerol 3-phosphate. N-(5'-Phospho-D-1'-ribulosylformimino)-5-amino-1-(5''-phospho-D-ribosyl)-4-imidazolecarboxamide + L-Glutamine <=> D-erythro-1-(Imidazol-4-yl)glycerol 3-phosphate + 1-(5'-Phosphoribosyl)-5-amino-4-imidazolecarboxamide + L-Glutamate (R04558, EC 4.3.2.10). Catalysed by imidazole glycerol-phosphate synthase subunit HisF: L085_20515; imidazole glycerol-phosphate synthase subunit HisH: hisH (L085_20505).
(6) D-erythro-1-(Imidazol-4-yl)glycerol 3-phosphate <=> 3-(Imidazol-4-yl)-2-oxopropyl phosphate. D-erythro-1-(Imidazol-4-yl)glycerol 3-phosphate <=> 3-(Imidazol-4-yl)-2-oxopropyl phosphate + H2O (R03457, EC 4.2.1.19). Catalysed by imidazoleglycerol-phosphate dehydratase / histidinol-phosphatase: L085_20500.
(7) 3-(Imidazol-4-yl)-2-oxopropyl phosphate <=> L-Histidinol phosphate. L-Histidinol phosphate + 2-Oxoglutarate <=> 3-(Imidazol-4-yl)-2-oxopropyl phosphate + L-Glutamate (R03243, EC 2.6.1.9). Catalysed by histidinol-phosphate aminotransferase: L085_20495.
(8) L-Histidinol phosphate <=> L-Histidinol. L-Histidinol phosphate + H2O <=> L-Histidinol + Orthophosphate (R03013, EC 3.1.3.15). Catalysed by imidazoleglycerol-phosphate dehydratase / histidinol-phosphatase: L085_20500; histidinol-phosphatase: L085_20435.
(9) L-Histidinol <=> L-Histidinal. L-Histidinol + NAD+ <=> L-Histidinal + NADH + H+ (R03012, EC 1.1.1.23). Catalysed by histidinol dehydrogenase: hisD (L085_20490).
(10) L-Histidinal <=> L-Histidine. L-Histidinal + H2O + NAD+ <=> L-Histidine + NADH + H+ (R01163, EC 1.1.1.23). Catalysed by histidinol dehydrogenase: hisD.

Riboflavin biosynthesis, plants and bacteria, GTP => riboflavin/FMN/FAD (module M00125, complete in this genome):
(1) GTP <=> 2,5-Diamino-6-(5-phospho-D-ribosylamino)pyrimidin-4(3H)-one. GTP + 4 H2O <=> Formate + 2,5-Diamino-6-(5-phospho-D-ribosylamino)pyrimidin-4(3H)-one + 2 Orthophosphate (R00425, EC 3.5.4.25). Catalysed by GTP cyclohydrolase II: ribA (L085_15480).
(2) 2,5-Diamino-6-(5-phospho-D-ribosylamino)pyrimidin-4(3H)-one <=> 5-Amino-6-(5'-phosphoribosylamino)uracil. 2,5-Diamino-6-(5-phospho-D-ribosylamino)pyrimidin-4(3H)-one + H2O <=> 5-Amino-6-(5'-phosphoribosylamino)uracil + Ammonia (R03459, EC 3.5.4.26). Catalysed by diaminohydroxyphosphoribosylaminopyrimidine deaminase / 5-amino-6-(5-phosphoribosylamino)uracil reductase: ribD (L085_23475).
(3) 5-Amino-6-(5'-phosphoribosylamino)uracil <=> 5-Amino-6-(5'-phospho-D-ribitylamino)uracil. 5-Amino-6-(5'-phospho-D-ribitylamino)uracil + NADP+ <=> 5-Amino-6-(5'-phosphoribosylamino)uracil + NADPH + H+ (R03458, EC 1.1.1.193). Catalysed by diaminohydroxyphosphoribosylaminopyrimidine deaminase / 5-amino-6-(5-phosphoribosylamino)uracil reductase: ribD.
(4) 5-Amino-6-(5'-phospho-D-ribitylamino)uracil <=> 5-Amino-6-(1-D-ribitylamino)uracil. 5-Amino-6-(5'-phospho-D-ribitylamino)uracil + H2O <=> 5-Amino-6-(1-D-ribitylamino)uracil + Orthophosphate (R07280, EC 3.1.3.104). Catalysed by FMN hydrolase / 5-amino-6-(5-phospho-D-ribitylamino)uracil phosphatase: L085_05345.
(5) New starting compound: D-Ribulose 5-phosphate <=> L-3,4-Dihydroxybutan-2-one 4-phosphate. D-Ribulose 5-phosphate <=> L-3,4-Dihydroxybutan-2-one 4-phosphate + Formate (R07281, EC 4.1.99.12). Catalysed by 3,4-dihydroxy 2-butanone 4-phosphate synthase: ribB (L085_06985).
(6) 5-Amino-6-(1-D-ribitylamino)uracil + L-3,4-Dihydroxybutan-2-one 4-phosphate <=> 6,7-Dimethyl-8-(D-ribityl)lumazine. 5-Amino-6-(1-D-ribitylamino)uracil + L-3,4-Dihydroxybutan-2-one 4-phosphate <=> 6,7-Dimethyl-8-(D-ribityl)lumazine + 2 H2O + Orthophosphate (R04457, EC 2.5.1.78). Catalysed by 6,7-dimethyl-8-ribityllumazine synthase: ribH (L085_23470).
(7) 6,7-Dimethyl-8-(D-ribityl)lumazine <=> Riboflavin. 2 6,7-Dimethyl-8-(D-ribityl)lumazine <=> Riboflavin + 5-Amino-6-(1-D-ribitylamino)uracil (R00066, EC 2.5.1.9). Catalysed by riboflavin synthase: L085_17665.
(8) Riboflavin <=> FMN. ATP + Riboflavin <=> ADP + FMN (R00549, EC 2.7.1.26). Catalysed by riboflavin kinase / FMN adenylyltransferase: L085_00815.
(9) FMN <=> FAD. ATP + FMN <=> Diphosphate + FAD (R00161, EC 2.7.7.2). Catalysed by riboflavin kinase / FMN adenylyltransferase: L085_00815.

Ubiquinone biosynthesis, prokaryotes, chorismate (+ polyprenyl-PP) => ubiquinol (module M00117, complete in this genome):
(1) Chorismate <=> 4-Hydroxybenzoate. 4-Hydroxybenzoate + Pyruvate <=> Chorismate (R01302, EC 4.1.3.40). Catalysed by chorismate lyase: ubiC (L085_06060).
(2) 4-Hydroxybenzoate + all-trans-Polyprenyl diphosphate <=> 4-Hydroxy-3-polyprenylbenzoate. all-trans-Polyprenyl diphosphate + 4-Hydroxybenzoate <=> 4-Hydroxy-3-polyprenylbenzoate + Diphosphate (R05000, EC 2.5.1.39). Catalysed by 4-hydroxybenzoate polyprenyltransferase: ubiA (L085_06065).
(3) 4-Hydroxy-3-polyprenylbenzoate <=> 2-Polyprenylphenol. 2-Polyprenylphenol + CO2 <=> 4-Hydroxy-3-polyprenylbenzoate (R04985, EC 4.1.1.98). Catalysed by 4-hydroxy-3-polyprenylbenzoate decarboxylase: L085_05675; flavin prenyltransferase: L085_01355, L085_11470.
(4) 2-Polyprenylphenol <=> 2-Polyprenyl-6-hydroxyphenol. 2-Polyprenylphenol + NADPH + H+ + Oxygen <=> 2-Polyprenyl-6-hydroxyphenol + NADP+ + H2O (R08768, EC 1.14.13.240). Catalysed by 2-polyprenylphenol 6-hydroxylase: L085_08355.
(5) 2-Polyprenyl-6-hydroxyphenol <=> 2-Polyprenyl-6-methoxyphenol. 2-Polyprenyl-6-hydroxyphenol + S-Adenosyl-L-methionine <=> 2-Polyprenyl-6-methoxyphenol + S-Adenosyl-L-homocysteine (R08769, EC 2.1.1.222). Catalysed by 2-polyprenyl-6-hydroxyphenyl methylase / 3-demethylubiquinone-9 3-methyltransferase: L085_11795.
(6) 2-Polyprenyl-6-methoxyphenol <=> 2-Methoxy-6-all-trans-polyprenyl-1,4-benzoquinol. 2-Polyprenyl-6-methoxyphenol + Oxygen <=> 2-Methoxy-6-all-trans-polyprenyl-1,4-benzoquinol + H2O (R12658, EC 1.14.13.-). Catalysed by 2-octaprenyl-6-methoxyphenol hydroxylase: L085_08350.
(7) 2-Methoxy-6-all-trans-polyprenyl-1,4-benzoquinol <=> 5-Methoxy-2-methyl-3-(all-trans-polyprenyl)benzene-1,4-diol. S-Adenosyl-L-methionine + 2-Methoxy-6-all-trans-polyprenyl-1,4-benzoquinol <=> S-Adenosyl-L-homocysteine + 5-Methoxy-2-methyl-3-(all-trans-polyprenyl)benzene-1,4-diol (R09737, EC 2.1.1.201). Catalysed by demethylmenaquinone methyltransferase / 2-methoxy-6-polyprenyl-1,4-benzoquinol methylase: ubiE (L085_05625).
(8) 5-Methoxy-2-methyl-3-(all-trans-polyprenyl)benzene-1,4-diol <=> 3-Demethylubiquinol. 5-Methoxy-2-methyl-3-(all-trans-polyprenyl)benzene-1,4-diol + Reduced acceptor + Oxygen <=> 3-Demethylubiquinol + Acceptor + H2O (R12067, EC 1.14.99.60). Catalysed by 3-demethoxyubiquinol 3-hydroxylase: ubiF (L085_22500).
(9) 3-Demethylubiquinol <=> Ubiquinol. S-Adenosyl-L-methionine + 3-Demethylubiquinol <=> S-Adenosyl-L-homocysteine + Ubiquinol (R12657, EC 2.1.1.64). Catalysed by 2-polyprenyl-6-hydroxyphenyl methylase / 3-demethylubiquinone-9 3-methyltransferase: L085_11795.

C5 isoprenoid biosynthesis, non-mevalonate pathway (module M00096, complete in this genome):
(1) D-Glyceraldehyde 3-phosphate + Pyruvate <=> 1-Deoxy-D-xylulose 5-phosphate. Pyruvate + D-Glyceraldehyde 3-phosphate <=> 1-Deoxy-D-xylulose 5-phosphate + CO2 (R05636, EC 2.2.1.7). Catalysed by 1-deoxy-D-xylulose-5-phosphate synthase: L085_13545, L085_23445.
(2) 1-Deoxy-D-xylulose 5-phosphate <=> 2-C-Methyl-D-erythritol 4-phosphate. 2-C-Methyl-D-erythritol 4-phosphate + NADP+ <=> 1-Deoxy-D-xylulose 5-phosphate + NADPH + H+ (R05688, EC 1.1.1.267). Catalysed by 1-deoxy-D-xylulose-5-phosphate reductoisomerase: L085_09165.
(3) 2-C-Methyl-D-erythritol 4-phosphate <=> 4-(Cytidine 5'-diphospho)-2-C-methyl-D-erythritol. 2-C-Methyl-D-erythritol 4-phosphate + CTP <=> 4-(Cytidine 5'-diphospho)-2-C-methyl-D-erythritol + Diphosphate (R05633, EC 2.7.7.60). Catalysed by 2-C-methyl-D-erythritol 4-phosphate cytidylyltransferase: L085_00235.
(4) 4-(Cytidine 5'-diphospho)-2-C-methyl-D-erythritol <=> 2-Phospho-4-(cytidine 5'-diphospho)-2-C-methyl-D-erythritol. 4-(Cytidine 5'-diphospho)-2-C-methyl-D-erythritol + ATP <=> 2-Phospho-4-(cytidine 5'-diphospho)-2-C-methyl-D-erythritol + ADP (R05634, EC 2.7.1.148). Catalysed by 4-diphosphocytidyl-2-C-methyl-D-erythritol kinase: L085_18715.
(5) 2-Phospho-4-(cytidine 5'-diphospho)-2-C-methyl-D-erythritol <=> 2-C-Methyl-D-erythritol 2,4-cyclodiphosphate. 2-Phospho-4-(cytidine 5'-diphospho)-2-C-methyl-D-erythritol <=> 2-C-Methyl-D-erythritol 2,4-cyclodiphosphate + CMP (R05637, EC 4.6.1.12). Catalysed by 2-C-methyl-D-erythritol 2,4-cyclodiphosphate synthase: ispF (L085_00230).
(6) 2-C-Methyl-D-erythritol 2,4-cyclodiphosphate <=> 1-Hydroxy-2-methyl-2-butenyl 4-diphosphate. 2-C-Methyl-D-erythritol 2,4-cyclodiphosphate + 2 Reduced ferredoxin <=> 1-Hydroxy-2-methyl-2-butenyl 4-diphosphate + H2O + 2 Oxidized ferredoxin (R08689, EC 1.17.7.1). Catalysed by (E)-4-hydroxy-3-methylbut-2-enyl-diphosphate synthase: ispG (L085_10025). Alternatively: 1-Hydroxy-2-methyl-2-butenyl 4-diphosphate + H2O + Oxidized flavodoxin <=> 2-C-Methyl-D-erythritol 2,4-cyclodiphosphate + Reduced flavodoxin (R10859, EC 1.17.7.3). Catalysed by (E)-4-hydroxy-3-methylbut-2-enyl-diphosphate synthase: ispG.
(7) 1-Hydroxy-2-methyl-2-butenyl 4-diphosphate <=> Isopentenyl diphosphate. 1-Hydroxy-2-methyl-2-butenyl 4-diphosphate + 2 Reduced ferredoxin + 2 H+ <=> Isopentenyl diphosphate + 2 Oxidized ferredoxin + H2O (R05884, EC 1.17.7.4). Catalysed by 4-hydroxy-3-methylbut-2-en-1-yl diphosphate reductase: ispH (L085_00795).
(8) Isopentenyl diphosphate <=> Dimethylallyl diphosphate (R01123, EC 5.3.3.2). Catalysed by isopentenyl-diphosphate Delta-isomerase: L085_01340, L085_13550.

Siroheme biosynthesis, glutamyl-tRNA => siroheme (module M00846, complete in this genome):
(1) L-Glutamyl-tRNA(Glu) <=> (S)-4-Amino-5-oxopentanoate. Reaction R04109 (hemA), as in step 2 of module M00121.
(2) (S)-4-Amino-5-oxopentanoate <=> 5-Aminolevulinate. Reaction R02272 (L085_00415), as in step 3 of module M00121.
(3) 5-Aminolevulinate <=> Porphobilinogen. Reaction R00036 (L085_05660), as in step 4 of module M00121.
(4) Porphobilinogen <=> Hydroxymethylbilane. Reaction R00084 (hemC), as in step 5 of module M00121.
(5) Hydroxymethylbilane <=> Uroporphyrinogen III. Reaction R03165 (hemD), as in step 6 of module M00121.
(6) Uroporphyrinogen III <=> Precorrin 2. 2 S-Adenosyl-L-methionine + Uroporphyrinogen III <=> 2 S-Adenosyl-L-homocysteine + Precorrin 2 (R03194, EC 2.1.1.107). Catalysed by uroporphyrin-III C-methyltransferase / precorrin-2 dehydrogenase / sirohydrochlorin ferrochelatase: L085_00280, cysG (L085_03025); uroporphyrin-III C-methyltransferase: L085_05295.
(7) Precorrin 2 <=> Sirohydrochlorin. Precorrin 2 + NAD+ <=> Sirohydrochlorin + NADH + H+ (R03947, EC 1.3.1.76). Catalysed by uroporphyrin-III C-methyltransferase / precorrin-2 dehydrogenase / sirohydrochlorin ferrochelatase: L085_00280, cysG.
(8) Sirohydrochlorin <=> Siroheme. Siroheme + 2 H+ <=> Fe2+ + Sirohydrochlorin (R02864, EC 4.99.1.4). Catalysed by uroporphyrin-III C-methyltransferase / precorrin-2 dehydrogenase / sirohydrochlorin ferrochelatase: L085_00280, cysG.

Ubiquinone biosynthesis, O2-independent, prokaryotes, chorismate (+ polyprenyl-PP) => ubiquinol (module M00989, complete in this genome):
(1) Chorismate <=> 4-Hydroxybenzoate. Reaction R01302 (ubiC), as in step 1 of module M00117.
(2) 4-Hydroxybenzoate + all-trans-Polyprenyl diphosphate <=> 4-Hydroxy-3-polyprenylbenzoate. Reaction R05000 (ubiA), as in step 2 of module M00117.
(3) 4-Hydroxy-3-polyprenylbenzoate <=> 2-Polyprenylphenol. Reaction R04985 (L085_05675, L085_01355, L085_11470), as in step 3 of module M00117.
(4) 2-Polyprenylphenol <=> 2-Polyprenyl-6-hydroxyphenol. 2-Polyprenylphenol + Prephenate + Acceptor <=> 2-Polyprenyl-6-hydroxyphenol + Phenylpyruvate + CO2 + Reduced acceptor (R13439, EC 1.97.1.15). Catalysed by 2-(all-trans-polyprenyl)phenol 6-hydroxylase (prephenate) UbiU: L085_01850; 2-(all-trans-polyprenyl)phenol 6-hydroxylase (prephenate) UbiV: L085_01855.
(5) 2-Polyprenyl-6-hydroxyphenol <=> 2-Polyprenyl-6-methoxyphenol. Reaction R08769 (L085_11795), as in step 5 of module M00117.
(6) 2-Polyprenyl-6-methoxyphenol <=> 2-Methoxy-6-all-trans-polyprenyl-1,4-benzoquinol. 2-Polyprenyl-6-methoxyphenol + Prephenate + Acceptor <=> 2-Methoxy-6-all-trans-polyprenyl-1,4-benzoquinol + Phenylpyruvate + CO2 + Reduced acceptor (R13440, EC 1.97.1.15). Catalysed by 2-(all-trans-polyprenyl)phenol 6-hydroxylase (prephenate) UbiU: L085_01850; 2-(all-trans-polyprenyl)phenol 6-hydroxylase (prephenate) UbiV: L085_01855.
(7) 2-Methoxy-6-all-trans-polyprenyl-1,4-benzoquinol <=> 5-Methoxy-2-methyl-3-(all-trans-polyprenyl)benzene-1,4-diol. Reaction R09737 (ubiE), as in step 7 of module M00117.
(8) 5-Methoxy-2-methyl-3-(all-trans-polyprenyl)benzene-1,4-diol <=> 3-Demethylubiquinol. 5-Methoxy-2-methyl-3-(all-trans-polyprenyl)benzene-1,4-diol + Prephenate + Acceptor <=> 3-Demethylubiquinol + Phenylpyruvate + CO2 + Reduced acceptor (R13441, EC 1.97.1.15). Catalysed by 2-(all-trans-polyprenyl)phenol 6-hydroxylase (prephenate) UbiU: L085_01850; 2-(all-trans-polyprenyl)phenol 6-hydroxylase (prephenate) UbiV: L085_01855.
(9) 3-Demethylubiquinol <=> Ubiquinol. Reaction R12657 (L085_11795), as in step 9 of module M00117.

Shikimate pathway, phosphoenolpyruvate + erythrose-4P => chorismate (module M00022, complete in this genome):
(1) Phosphoenolpyruvate + D-Erythrose 4-phosphate <=> 2-Dehydro-3-deoxy-D-arabino-heptonate 7-phosphate. Phosphoenolpyruvate + D-Erythrose 4-phosphate + H2O <=> 2-Dehydro-3-deoxy-D-arabino-heptonate 7-phosphate + Orthophosphate (R01826, EC 2.5.1.54). Catalysed by 3-deoxy-7-phosphoheptulonate synthase: L085_00040, L085_13470, L085_17760, L085_22185.
(2) 2-Dehydro-3-deoxy-D-arabino-heptonate 7-phosphate <=> 3-Dehydroquinate. 2-Dehydro-3-deoxy-D-arabino-heptonate 7-phosphate <=> 3-Dehydroquinate + Orthophosphate (R03083, EC 4.2.3.4). Catalysed by 3-dehydroquinate synthase: aroB (L085_03055).
(3) 3-Dehydroquinate <=> 3-Dehydroshikimate. 3-Dehydroquinate <=> 3-Dehydroshikimate + H2O (R03084, EC 4.2.1.10). Catalysed by 3-dehydroquinate dehydratase II: L085_06335.
(4) 3-Dehydroshikimate <=> Shikimate. Shikimate + NADP+ <=> 3-Dehydroshikimate + NADPH + H+ (R02413, EC 1.1.1.25). Catalysed by shikimate dehydrogenase: aroE (L085_02570).
(5) Shikimate <=> Shikimate 3-phosphate. ATP + Shikimate <=> ADP + Shikimate 3-phosphate (R02412, EC 2.7.1.71). Catalysed by shikimate kinase: aroK (L085_03060), aroL (L085_23680).
(6) Shikimate 3-phosphate <=> 5-O-(1-Carboxyvinyl)-3-phosphoshikimate. Phosphoenolpyruvate + Shikimate 3-phosphate <=> Orthophosphate + 5-O-(1-Carboxyvinyl)-3-phosphoshikimate (R03460, EC 2.5.1.19). Catalysed by 3-phosphoshikimate 1-carboxyvinyltransferase: L085_20030.
(7) 5-O-(1-Carboxyvinyl)-3-phosphoshikimate <=> Chorismate. 5-O-(1-Carboxyvinyl)-3-phosphoshikimate <=> Chorismate + Orthophosphate (R01714, EC 4.2.3.5). Catalysed by chorismate synthase: L085_11275.

Tryptophan biosynthesis, chorismate => tryptophan (module M00023, complete in this genome):
(1) Chorismate <=> Anthranilate. Chorismate + Ammonia <=> Anthranilate + Pyruvate + H2O (R00985, EC 4.1.3.27). Catalysed by anthranilate synthase component I: L085_15415; anthranilate synthase component II: L085_15410. Alternatively: Chorismate + L-Glutamine <=> Anthranilate + Pyruvate + L-Glutamate (R00986, EC 4.1.3.27). Catalysed by anthranilate synthase component I: L085_15415; anthranilate synthase component II: L085_15410.
(2) Anthranilate <=> N-(5-Phospho-D-ribosyl)anthranilate. N-(5-Phospho-D-ribosyl)anthranilate + Diphosphate <=> Anthranilate + 5-Phospho-alpha-D-ribose 1-diphosphate (R01073, EC 2.4.2.18). Catalysed by anthranilate phosphoribosyltransferase: trpD (L085_15405).
(3) N-(5-Phospho-D-ribosyl)anthranilate <=> 1-(2-Carboxyphenylamino)-1-deoxy-D-ribulose 5-phosphate (R03509, EC 5.3.1.24). Catalysed by indole-3-glycerol phosphate synthase / phosphoribosylanthranilate isomerase: L085_15400.
(4) 1-(2-Carboxyphenylamino)-1-deoxy-D-ribulose 5-phosphate <=> Indoleglycerol phosphate. 1-(2-Carboxyphenylamino)-1-deoxy-D-ribulose 5-phosphate <=> Indoleglycerol phosphate + CO2 + H2O (R03508, EC 4.1.1.48). Catalysed by indole-3-glycerol phosphate synthase / phosphoribosylanthranilate isomerase: L085_15400.
(5) Indoleglycerol phosphate <=> L-Tryptophan. L-Serine + Indoleglycerol phosphate <=> L-Tryptophan + D-Glyceraldehyde 3-phosphate + H2O (R02722, EC 4.2.1.20). Catalysed by tryptophan synthase alpha chain: L085_15390; tryptophan synthase beta chain: L085_15395.

Glyoxylate cycle (module M00012, complete in this genome):
(1) Acetyl-CoA + Oxaloacetate <=> Citrate. Citrate + CoA <=> Acetyl-CoA + H2O + Oxaloacetate (R00351, EC 2.3.3.1, 2.3.3.5). Catalysed by citrate synthase: gltA (L085_22315); 2-methylcitrate synthase: L085_21245.
(2) Citrate <=> cis-Aconitate. Citrate <=> cis-Aconitate + H2O (R01325, EC 4.2.1.3). Catalysed by aconitate hydratase: L085_15475; aconitate hydratase 2 / 2-methylisocitrate dehydratase: L085_07940.
(3) cis-Aconitate <=> Isocitrate. Isocitrate <=> cis-Aconitate + H2O (R01900, EC 4.2.1.3). Catalysed by aconitate hydratase: L085_15475; aconitate hydratase 2 / 2-methylisocitrate dehydratase: L085_07940.
(4) Isocitrate <=> Glyoxylate. Isocitrate <=> Succinate + Glyoxylate (R00479, EC 4.1.3.1). Catalysed by isocitrate/methylisocitrate lyase: L085_05895.
(5) Acetyl-CoA + Glyoxylate <=> (S)-Malate. (S)-Malate + CoA <=> Acetyl-CoA + H2O + Glyoxylate (R00472, EC 2.3.3.9). Catalysed by malate synthase: L085_05890.
(6) (S)-Malate <=> Oxaloacetate. (S)-Malate + NAD+ <=> Oxaloacetate + NADH + H+ (R00342, EC 1.1.1.37). Catalysed by malate dehydrogenase: L085_02030, L085_06315.

Threonine biosynthesis, aspartate => homoserine => threonine (module M00018, complete in this genome):
(1) L-Aspartate <=> 4-Phospho-L-aspartate. ATP + L-Aspartate <=> ADP + 4-Phospho-L-aspartate (R00480, EC 2.7.2.4). Catalysed by aspartate kinase: L085_05985; bifunctional aspartokinase / homoserine dehydrogenase 1: thrA (L085_00885); bifunctional aspartokinase / homoserine dehydrogenase 2: metL (L085_03855).
(2) 4-Phospho-L-aspartate <=> L-Aspartate 4-semialdehyde. L-Aspartate 4-semialdehyde + Orthophosphate + NADP+ <=> 4-Phospho-L-aspartate + NADPH + H+ (R02291, EC 1.2.1.11). Catalysed by aspartate-semialdehyde dehydrogenase: L085_03260.
(3) L-Aspartate 4-semialdehyde <=> L-Homoserine. L-Homoserine + NAD+ <=> L-Aspartate 4-semialdehyde + NADH + H+ (R01773, EC 1.1.1.3). Catalysed by bifunctional aspartokinase / homoserine dehydrogenase 1: thrA; bifunctional aspartokinase / homoserine dehydrogenase 2: metL. Alternatively: L-Homoserine + NADP+ <=> L-Aspartate 4-semialdehyde + NADPH + H+ (R01775, EC 1.1.1.3). Catalysed by bifunctional aspartokinase / homoserine dehydrogenase 1: thrA; bifunctional aspartokinase / homoserine dehydrogenase 2: metL.
(4) L-Homoserine <=> O-Phospho-L-homoserine. ATP + L-Homoserine <=> ADP + O-Phospho-L-homoserine (R01771, EC 2.7.1.39). Catalysed by homoserine kinase: L085_00880.
(5) O-Phospho-L-homoserine <=> L-Threonine. O-Phospho-L-homoserine + H2O <=> L-Threonine + Orthophosphate (R01466, EC 4.2.3.1). Catalysed by threonine synthase: L085_00875.

Pantothenate biosynthesis, valine/L-aspartate => pantothenate (module M00119, complete in this genome):
(1) L-Valine <=> 3-Methyl-2-oxobutanoic acid. Reaction R01214 (L085_03730), as in step 5 of module M00019.
(2) 3-Methyl-2-oxobutanoic acid <=> 2-Dehydropantoate. 5,10-Methylenetetrahydrofolate + 3-Methyl-2-oxobutanoic acid + H2O <=> Tetrahydrofolate + 2-Dehydropantoate (R01226, EC 2.1.2.11). Catalysed by 3-methyl-2-oxobutanoate hydroxymethyltransferase: L085_08005.
(3) 2-Dehydropantoate <=> (R)-Pantoate. (R)-Pantoate + NADP+ <=> 2-Dehydropantoate + NADPH + H+ (R02472, EC 1.1.1.169). Catalysed by 2-dehydropantoate 2-reductase: L085_12470, L085_23420.
(4) New starting compound: L-Aspartate <=> beta-Alanine. L-Aspartate <=> beta-Alanine + CO2 (R00489, EC 4.1.1.11). Catalysed by aspartate 1-decarboxylase: L085_07995.
(5) (R)-Pantoate + beta-Alanine <=> Pantothenate. ATP + (R)-Pantoate + beta-Alanine <=> AMP + Diphosphate + Pantothenate (R02473, EC 6.3.2.1). Catalysed by pantoate--beta-alanine ligase: panC (L085_08000).

Leucine biosynthesis, 2-oxoisovalerate => 2-oxoisocaproate (module M00432, complete in this genome):
(1) 3-Methyl-2-oxobutanoic acid + Acetyl-CoA <=> alpha-Isopropylmalate. alpha-Isopropylmalate + CoA <=> Acetyl-CoA + 3-Methyl-2-oxobutanoic acid + H2O (R01213, EC 2.3.3.13). Catalysed by 2-isopropylmalate synthase: L085_00600, L085_19350.
